Pathway: Streptomycin biosynthesis - Amycolatopsis sp. AA4
KEGG pathway amyc00521
Organism: Amycolatopsis sp. AA4 (Prokaryotes > Bacteria > Actinomycetota > Amycolatopsis)
Projected from a reference pathway through KEGG orthologs, so not all of it need apply to this organism.
Class: Metabolism > Biosynthesis of other secondary metabolites

Streptomycin is an aminocyclitol-aminoglycoside antibiotic produced by Streptomyces griseus. Streptomycin consists of aminocyclitol (streptidine), 6-deoxyhexose (streptose), and N-methyl-L-glucosamine moieties, which are formed by independent biosynthetic pathways. All of the moieties are derived from D-glucose. The streptidine moiety is synthesized via myo-inositol, which is then oxidized at C-1 and transaminated to give scyllo-inosamine. After phosphorylation, the compound is transamidinated by arginine. The same procedure is repeated at the C-3 position. The streptose moiety is made from D-glucose via a dTDP-glucose pathway. The exact biosynthetic route for the N-methyl-L-glucosamine moiety is unknown, though the biosynthetic gene cluster have been proposed.

## dTDP-L-Rha biosynthesis, Glc-1P => dTDP-L-Rha (module M00793, complete in this genome)
1. D-Glucose 1-phosphate => dTDP-glucose. dTTP + D-Glucose 1-phosphate <=> Diphosphate + dTDP-glucose (R02328, EC 2.7.7.24). Catalysed by glucose-1-phosphate thymidylyltransferase: rfbA (CU254_01650).
2. dTDP-glucose => dTDP-4-oxo-6-deoxy-D-glucose. dTDP-glucose <=> dTDP-4-oxo-6-deoxy-D-glucose + H2O (R06513, EC 4.2.1.46). Catalysed by dTDP-glucose 4,6-dehydratase: rfbB (CU254_03485), CU254_15835.
3. dTDP-4-oxo-6-deoxy-D-glucose <=> dTDP-4-dehydro-beta-L-rhamnose (R06514, EC 5.1.3.13). Catalysed by dTDP-4-dehydrorhamnose 3,5-epimerase: CU254_01570.
4. dTDP-4-dehydro-beta-L-rhamnose => dTDP-L-rhamnose. dTDP-L-rhamnose + NADP+ <=> dTDP-4-dehydro-beta-L-rhamnose + NADPH + H+ (R02777, EC 1.1.1.133). Catalysed by dTDP-4-dehydrorhamnose reductase: rfbD (CU254_03490).

## Further reactions
* D-Glucose 6-phosphate <=> 1D-myo-Inositol 3-phosphate (R07324, EC 5.5.1.4). Catalysed by myo-inositol-1-phosphate synthase: CU254_38920.
* 1D-myo-Inositol 3-phosphate => myo-Inositol. 1D-myo-Inositol 3-phosphate + H2O <=> myo-Inositol + Orthophosphate (R01187, EC 3.1.3.25). Catalysed by myo-inositol-1(or 4)-monophosphatase: CU254_41100, CU254_10865, CU254_01305.
* myo-Inositol => 2,4,6/3,5-Pentahydroxycyclohexanone. myo-Inositol + NAD+ <=> 2,4,6/3,5-Pentahydroxycyclohexanone + NADH + H+ (R01183, EC 1.1.1.18). Catalysed by myo-inositol 2-dehydrogenase / D-chiro-inositol 1-dehydrogenase: CU254_07675.
* D-Glucose => D-Glucose 6-phosphate. ATP + D-Glucose <=> ADP + D-Glucose 6-phosphate (R00299, EC 2.7.1.2). Catalysed by glucokinase: CU254_30575, CU254_10050.

## Modules complete in this genome
* dTDP-L-Rha biosynthesis, Glc-1P => dTDP-L-Rha (M00793)
